ammonia oxidation II (anaerobic) in an organism or community that the file does not name
Subsystem of metaCycRxns (SysBioChalmers/RAVEN), a genome-scale metabolic model of an organism or community that the file does not name. It holds 3 reactions.

reaction | equation | compartment | EC | gene rule | PMID
1.7.99.8-RXN: HAO (ambiguous | 4 Cytochromes-C-Oxidized + Hydrazine => 4 A-REDUCED-TORY-PROTEIN + N2 + 4 H+ | several | 1.7.2.8 | - | -
RXN-11175: hydrazine hydrolase | NH3 + 3 A-REDUCED-TORY-PROTEIN + NO + 2 H+ => 3 Cytochromes-C-Oxidized + Hydrazine + H2O | several | 1.7.2.7 | - | 16598256
NITRITE-REDUCTASE-CYTOCHROME-RXN | A-REDUCED-TORY-PROTEIN + Nitrite + 2 H+ => Cytochromes-C-Oxidized + NO + H2O | several | 1.7.2.1 | - | -